Cardiolipin Biosynthesis CL(14:0/a-17:0/a-21:0/i-21:0) (SMP0202825, PW204518)

Organism: Homo sapiens
Category: Metabolite Pathway / Metabolic

Description:
Cardiolipin (CL) is an important component of the inner mitochondrial membrane where it constitutes about 20% of the total lipid composition. It is essential for the optimal function of numerous enzymes that are involved in mitochondrial energy metabolism (Wikipedia). Cardiolipin biosynthesis occurs mainly in the mitochondria, but there also exists an alternative synthesis route for CDP-diacylglycerol that takes place in the endoplasmic reticulum. This second route may supplement this pathway. All membrane-localized enzymes are coloured dark green in the image. First, dihydroxyacetone phosphate (or glycerone phosphate) from glycolysis is used by the cytosolic enzyme glycerol-3-phosphate dehydrogenase [NAD(+)] to synthesize sn-glycerol 3-phosphate. Second, the mitochondrial outer membrane enzyme glycerol-3-phosphate acyltransferase esterifies an acyl-group to the sn-1 position of sn-glycerol 3-phosphate to form 1-acyl-sn-glycerol 3-phosphate (lysophosphatidic acid or LPA). Third, the enzyme 1-acyl-sn-glycerol-3-phosphate acyltransferase converts LPA into phosphatidic acid (PA or 1,2-diacyl-sn-glycerol 3-phosphate) by esterifying an acyl-group to the sn-2 position of the glycerol backbone. PA is then transferred to the inner mitochondrial membrane to continue cardiolipin synthesis. Fourth, magnesium-dependent phosphatidate cytidylyltransferase catalyzes the conversion of PA into CDP-diacylglycerol. Fifth, CDP-diacylglycerol--glycerol-3-phosphate 3-phosphatidyltransferase synthesizes phosphatidylglycerophosphate (PGP). Sixth, phosphatidylglycerophosphatase and protein-tyrosine phosphatase dephosphorylates PGP to form phosphatidylglycerol (PG). Last, cardiolipin synthase catalyzes the synthesis of cardiolipin by transferring a phosphatidyl group from a second CDP-diacylglycerol to PG. It requires a divalent metal cation cofactor.

Reactions among these elements:
1. Dihydroxyacetone phosphate + NADH => Glycerol 3-phosphate + NAD; catalyst: Glycerol-3-phosphate dehydrogenase [NAD(+)], cytoplasmic (GPD1)
2. Tetradecanoyl-CoA  + Glycerol 3-phosphate => Coenzyme A + LysoPA(14:0/0:0); catalyst: Glycerol-3-phosphate acyltransferase (GPAM), glycerol-3-phosphate acyltransferase

Proteins:
Glycerol-3-phosphate dehydrogenase [NAD(+)], cytoplasmic (GPD1, P21695); 1-Acyl-sn-glycerol-3-phosphate acyltransferase epsilon (AGPAT5, Q9NUQ2); Phosphatidate cytidylyltransferase 2 (CDS2, O95674); CDP-diacylglycerol--glycerol-3-phosphate 3-phosphatidyltransferase, mitochondrial (PGS1, Q32NB8); Phosphatidylglycerophosphatase and protein-tyrosine phosphatase 1 (PTPMT1, Q8WUK0); Cardiolipin synthase (CRLS1, Q9UJA2); Glycerol-3-phosphate acyltransferase

Genes in the diagram:
GPAM

Metabolites:
Anteisoheptadecanoyl-CoA; CDP-DG(a-21:0/i-21:0); Coenzyme A; Cytidine monophosphate; Cytidine triphosphate; Dihydroxyacetone phosphate; Glycerol 3-phosphate; Hydrogen Ion; LysoPA(14:0/0:0); NAD; NADH; PG(16:0/16:0); Phosphate; Pyrophosphate; Tetradecanoyl-CoA ; Water

References:
PMID 16678169, PMID 21173190, PMID 22409430, PMID 16460752, PMID 24549054, PMID 7772607, PMID 14702039, PMID 17974005